Naphthalene degradation in Klebsiella pneumoniae subsp pneumoniae KPNIH12
Subsystem of AGORA2 Klebsiella pneumoniae subsp pneumoniae KPNIH12, a genome-scale metabolic model of Klebsiella pneumoniae subsp pneumoniae KPNIH12, version 2.01. It holds 5 reactions and 3 genes.
Reactions are grouped by the subsystem they have in other AGORA2 strains.

1. salicylate,NADH:oxygen oxidoreductase (HSNOOX), EC 1.14.13.1
   4-Hydroxymethylsalicylate + 2 H+ + NADH + O2 → 4-Hydroxymethylcatechol + CO2 + H2O + NAD+  (cytoplasm)
   Genes: KPNIH12_RS14230

2. salicylate,NADH:oxygen oxidoreductase (MCREAOOX), EC 1.14.13.1
   2 H+ + m-Cresotic acid + NADH + O2 → 4-Methylcatechol + CO2 + H2O + NAD+  (cytoplasm)
   Genes: KPNIH12_RS14230

3. Spore photoproduct lyase (EC 4.1.99.-) (NP2MSUCCS)
   2-Methylnaphthalene + Fumarate → Naphthyl-2-methyl-succinic acid  (cytoplasm)
   Genes: WP_002916855.1

4. Acetyl-CoA:acetoacetyl-CoA transferase, alpha subunit (EC 2.8.3.8) (SNCOAT), EC 2.8.3.-
   Naphthyl-2-methyl-succinic acid + Succinyl-CoA ⇌ Naphthyl-2-methyl-succinyl-CoA + Succinate  (cytoplasm)
   Genes: KPNIH12_RS14060 and KPNIH12_RS14060

5. salicylate,NADH:oxygen oxidoreductase (SNOOX), EC 1.14.13.1
   3-Methylsalicylate + 2 H+ + NADH + O2 → 3-Methylcatechol + CO2 + H2O + NAD+  (cytoplasm)
   Genes: KPNIH12_RS14230

Genes: KPNIH12_RS14230, WP_002916855.1, KPNIH12_RS14060